One subsystem of KBase model GCF_000020025.1, a genome-scale metabolic model of Nostoc punctiforme PCC 73102: 4 reactions and 8 genes.
The model file names no subsystems; reactions are grouped by the subsystem or pathway that their identifiers have in BiGG, VMH, KEGG or MetaCyc, so a group may be only a fragment of its pathway.

1. glycerol:NAD+ 2-oxidoreductase, EC 1.1.1.6
   NAD + Glycerol ⇌ NADH + H+ + Glycerone  (cytosol)
   Genes: NPUN_RS25755

2. ATP:glycerol 3-phosphotransferase, EC 2.7.1.30
   ATP + Glycerol ⇌ ADP + H+ + Glycerol-3-phosphate  (cytosol)
   Genes: NPUN_RS07935

3. Glycerol:NAD+ oxidoreductase, EC 1.1.1.-, 1.1.1.1, 1.1.1.21
   NAD + Glycerol ⇌ NADH + H+ + D-Glyceraldehyde  (cytosol)
   Genes: NPUN_RS10735 and NPUN_RS02925 and NPUN_RS16225 and NPUN_RS12535

4. D-Glyceraldehyde:NAD+ oxidoreductase, EC 1.2.1.3
   H2O + NAD + D-Glyceraldehyde → NADH + 2 H+ + Glycerate  (cytosol)
   Genes: NPUN_RS16590 and NPUN_RS04265

Genes: NPUN_RS25755, NPUN_RS07935, NPUN_RS10735, NPUN_RS02925, NPUN_RS16225, NPUN_RS12535, NPUN_RS16590, NPUN_RS04265

Subsystem: Glycerolipid metabolism